One subsystem of ecoli_k12_genome (kshitijtandon/fisabio-gapseq-workshop), a genome-scale metabolic model of an organism or community that the file does not name: 3 reactions and 3 genes.

1. (R)-S-Lactoylglutathione hydrolase, EC 3.1.2.6, 3.1.2.8
   H2O + (R)-S-Lactoylglutathione -> H+ + GSH + D-Lactate  (cytosol)
   Genes: NP_414748.1 or NP_415447.1

2. (R)-S-Lactoylglutathione methylglyoxal-lyase (isomerizing), EC 4.4.1.5
   (R)-S-Lactoylglutathione <-> GSH + 2-Oxopropanal  (cytosol)
   Genes: NP_416168.1

3. S-(2-Hydroxyacyl)glutathione hydrolase, EC 3.1.2.6, 3.1.2.8
   H2O + S-(2-Hydroxyacyl)glutathione -> GSH + 2-Hydroxy carboxylate  (cytosol)
   Genes: NP_414748.1 or NP_415447.1

Subsystem: methylglyoxal degradation I